One subsystem of 2702.178 (emmamglass/bacterialvaginosis_interactions), a genome-scale metabolic model of Gardnerella vaginalis: 6 reactions and 7 genes.
The model file names no subsystems; reactions are grouped by the subsystem or pathway that their identifiers have in BiGG, VMH, KEGG or MetaCyc, so a group may be only a fragment of its pathway.
Gene identifiers with a prefix, such as gvg:HMPREF0421_20100, appear to be sequence matches in KEGG and can belong to other species.

1. R06099, EC 3.2.1.23
   LacCer + H2O <=> alpha-D-Galactose + Glucocerebroside  (cytosol)
   Genes: gvg:HMPREF0421_20100 or lrs:PX52LOC_03356 or tit:Thit_0052 or alus:STSP2_02529 or nao:Y958_30200

2. Sulfatide sulfohydrolase, EC 3.1.6.1, 3.1.6.8
   Sulfatide + H2O <=> Cerebroside + Sulfate + H+  (cytosol)
   Genes: vir:X953_15095

3. Acylneuraminyl hydrolase, EC 3.2.1.18
   5-acetamido-3,5-dideoxy-D-glycero-beta-D-galacto-non-2-ulopyranosonate + Cerebroside <=> GM4 + H2O  (cytosol)
   Genes: gvg:HMPREF0421_20186

4. ATP:sphinganine 1-phosphotransferase, EC 2.7.1.91
   Sphinganine + ATP <=> Sphinganine 1-phosphate + ADP + H+  (cytosol)

5. Palmitoyl-CoA:L-serine C-palmitoyltransferase (decarboxylating), EC 2.3.1.50
   L-Serine + H+ + Palmitoyl-CoA <=> 3-Dehydrosphinganine + CoA + CO2  (cytosol)

6. Sphinganine:NADP+ 3-oxidoreductase, EC 1.1.1.102
   NADP + Sphinganine <=> NADPH + H+ + 3-Dehydrosphinganine  (cytosol)

Subsystem: Sphingolipid metabolism